One subsystem of Model Exported from COBRA Toolbox (LucianaMartins26/DielModels), a genome-scale metabolic model of Arabidopsis thaliana: 14 reactions and 29 genes.

1. sulphite reductase, EC 1.8.7.1
   Reduced ferredoxin Day + Selenite Day → H2O_c Day + Oxidized ferredoxin Day + Selenide Day  (unknownCompartment3 Day)
   Genes: SIR

2. S-adenosylmethionine synthetase 1 (SAM1), EC 2.5.1.6
   ATP_c Day + H2O_c Day + Selenomethionine Day → Orthophosphate_c Day + Pyrophosphate_c Day + Se-Adenosylselenomethionine Day  (unknownCompartment3 Day)
   Genes: MAT3 or MTO3

3. sulfate adenylyltransferase 3 / ATP-sulfurylase 3 (APS3), EC 2.7.7.4
   ATP_c Day + Selenate Day ⇌ Adenylylselenate Day + Pyrophosphate_c Day  (unknownCompartment3 Day)
   Genes: APS3 or APS4

4. Adenylyl sulfate kinase 1 (AKN1), EC 2.7.1.25
   ATP_c Day + Adenylylselenate Day → 3'-Phosphoadenylylselenate Day + ADP_c Day  (unknownCompartment3 Day)
   Genes: APK4

5. protein arginine N-methyltransferase family protein, EC 2.1.1.-
   R Day + Se-Adenosylselenomethionine Day → CH3-R Day + Se-Adenosylselenohomocysteine Day  (unknownCompartment3 Day)
   Genes: AT1G50000 or PRMT1A or DIM1A or AT3G13180 or PRMT6 or AT3G27180 or PRMT7 or PRMT11 or AT5G57300 or DIM1B

6. adenosylhomocysteinase, putative / S-adenosyl-L-homocysteine hydrolase, putative / AdoHcyase, putative, EC 3.3.1.1
   H2O_c Day + Se-Adenosylselenohomocysteine Day → Adenosine Day + Selenohomocysteine Day  (unknownCompartment3 Day)
   Genes: SAHH2

7. cystathionine beta-lyase, chloroplast / beta-cystathionase / cysteine lyase (CBL), EC 4.4.1.8
   H2O_c Day + Selenocystathionine Day → NH3_c Day + Pyruvate_c Day + Selenohomocysteine Day  (unknownCompartment3 Day)

8. pyridoxal-5'-phosphate-dependent enzyme, beta family protein, EC 2.5.1.47
   O-Acetyl-L-serine Day + Selenide Day → Acetate_c Day + Selenocysteine Day  (unknownCompartment3 Day)
   Genes: AT1G55880 or OASB or CS26 or CYSD1 or OASA2 or CYSC1 or DES1

9. cystathionine gamma-synthase, chloroplast / O-succinylhomoserine (Thiol)-lyase (CGS), EC 2.5.1.48
   O-Phosphorylhomoserine Day + Selenocysteine Day → Orthophosphate_c Day + Selenocystathionine Day  (unknownCompartment3 Day)
   Genes: MTO1

10. cystathionine gamma-synthase, chloroplast / O-succinylhomoserine (Thiol)-lyase (CGS), EC 2.5.1.48
   O-Acetylhomoserine Day + Selenocysteine Day → Acetate_c Day + Selenocystathionine Day  (unknownCompartment3 Day)
   Genes: MTO1

11. cystathionine gamma-synthase, chloroplast / O-succinylhomoserine (Thiol)-lyase (CGS), EC 2.5.1.48
   O-Succinylhomoserine Day + Selenocysteine Day → Selenocystathionine Day + Succinate_c Day  (unknownCompartment3 Day)
   Genes: MTO1

12. methionine S-methyltransferase (gb|AAD49574.1), EC 2.1.1.12
   S-Adenosyl-L-methionine Day + Selenomethionine Day → S-Adenosyl-L-homocysteine Day + Se-Methylselenomethionine Day  (unknownCompartment3 Day)
   Genes: MMT

13. methionyl-tRNA synthetase / methionine--tRNA ligase / MetRS (cpMetRS), EC 6.1.1.10
   ATP_c Day + Selenomethionine Day + tRNA(Met)_c Day → AMP_c Day + Pyrophosphate_c Day + Selenomethionyl-tRNA(Met) Day  (unknownCompartment3 Day)
   Genes: OVA1 or AT4G13780

14. gamma-glutamyltranspeptidase family protein, EC 2.3.2.2
   (5-L-Glutamyl)-peptide Day + Se-Methylselenocysteine Day → Peptide Day + gamma-Glutamyl-Se-methylselenocysteine Day  (unknownCompartment3 Day)
   Genes: GGT1

Subsystem: Selenoamino acid metabolism